Butanoate metabolism in Enterococcus faecalis B2211
Subsystem of AGORA2 Enterococcus faecalis B2211, a genome-scale metabolic model of Enterococcus faecalis B2211, version 2.01. It holds 3 reactions and 2 genes.

1. acetolactate decarboxylase, EC 4.1.1.5
   (S)-2-Acetolactate + H+ -> (R)-Acetoin + CO2  (cytosol)
   Genes: SOC_RS09195

2. acetoin dehydrogenase complex, EC 2.3.1.190
   (R)-Acetoin + CoA + NAD+ <-> Acetaldehyde + Acetyl-CoA + H+ + NADH  (cytosol)

3. Butyrate kinase, reversible, EC 2.7.2.7
   ATP + Butyrate <-> ADP + Butanoyl phosphate  (cytosol)
   Genes: SOC_RS11350